Lactobacillus buchneri CD034 (Tjmoutinho/Lactobacillus): Glycolysis / Gluconeogenesis
Organism: Lentilactobacillus buchneri subsp. silagei CD034
18 reactions and 28 genes.
The model file names no subsystems; reactions are grouped by the subsystem or pathway that their identifiers have in BiGG, VMH, KEGG or MetaCyc, so a group may be only a fragment of its pathway.

reaction | equation | compartment | EC | gene rule | PMID
ITP:oxaloacetate carboxy-lyase (adding ITP; phosphoenolpyruvate-forming) | Oxaloacetate + ITP ⇌ CO2 + Phosphoenolpyruvate + IDP | cytosol | 4.1.1.32 | 1071400_._3_._peg_._1226 | -
ATP:pyruvate 2-O-phosphotransferase | ATP + Pyruvate ⇌ ADP + Phosphoenolpyruvate + H+ | cytosol | 2.7.1.40 | 1071400_._3_._peg_._1118 | -
2-phospho-D-glycerate hydro-lyase (phosphoenolpyruvate-forming) | 2-Phospho-D-glycerate ⇌ H2O + Phosphoenolpyruvate | cytosol | 4.2.1.11 | 1071400_._3_._peg_._1393 | -
D-Glyceraldehyde-3-phosphate:NAD+ oxidoreductase(phosphorylating) | NAD + Phosphate + Glyceraldehyde3-phosphate ⇌ NADH + H+ + 1,3-Bisphospho-D-glycerate | cytosol | 1.2.1.12, 1.2.1.59 | 1071400_._3_._peg_._1396 or 1071400_._3_._peg_._2096 | -
ATP:3-phospho-D-glycerate 1-phosphotransferase | ATP + 3-Phosphoglycerate ⇌ ADP + 1,3-Bisphospho-D-glycerate | cytosol | 2.7.2.3 | 1071400_._3_._peg_._1395 | -
GTP:oxaloacetate carboxy-lyase (adding GTP;phosphoenolpyruvate-forming) | Oxaloacetate + GTP → CO2 + GDP + Phosphoenolpyruvate | cytosol | 4.1.1.32 | 1071400_._3_._peg_._1226 | -
(S)-Lactate:NAD+ oxidoreductase | NAD + L-Lactate ⇌ NADH + Pyruvate + H+ | cytosol | 1.1.1.27 | (1071400_._3_._peg_._1568 or 1071400_._3_._peg_._315 or 1071400_._3_._peg_._317) or (1071400_._3_._peg_._1568 or 1071400_._3_._peg_._315 or 1071400_._3_._peg_._317) | -
pyruvate:thiamin diphosphate acetaldehydetransferase (decarboxylating) | Pyruvate + TPP + H+ → CO2 + 2-Hydroxyethyl-ThPP | cytosol | 1.2.4.1, 2.2.1.6, 4.1.1.1 | 1071400_._3_._peg_._52 or (1071400_._3_._peg_._755 and 1071400_._3_._peg_._756) | -
2-(alpha-Hydroxyethyl)thiamine diphosphate:lipoamide | Lipoamide + 2-Hydroxyethyl-ThPP ⇌ TPP + S-Acetyldihydrolipoamide | cytosol | 1.2.4.1 | 1071400_._3_._peg_._755 and 1071400_._3_._peg_._756 | -
acetyl-CoA:enzyme N6-(dihydrolipoyl)lysine S-acetyltransferase | Acetyl-CoA + Dihydrolipoamide ⇌ CoA + S-Acetyldihydrolipoamide | cytosol | 2.3.1.12 | 1071400_._3_._peg_._757 | -
D-glyceraldehyde-3-phosphate aldose-ketose-isomerase | Glyceraldehyde3-phosphate ⇌ Glycerone-phosphate | cytosol | 5.3.1.1 | 1071400_._3_._peg_._1394 | -
ATP:beta-D-glucose 6-phosphotransferase | ATP + beta-D-Glucose ⇌ ADP + H+ + beta-D-Glucose 6-phosphate | cytosol | 2.7.1.1, 2.7.1.2 | 1071400_._3_._peg_._1254 | -
beta-D-Glucose 6-phosphate ketol-isomerase | beta-D-Glucose 6-phosphate ⇌ D-fructose-6-phosphate | cytosol | 5.3.1.9 | 1071400_._3_._peg_._2252 or 1071400_._3_._peg_._2422 | -
alpha-D-Glucose 6-phosphate ketol-isomerase | D-glucose-6-phosphate ⇌ beta-D-Glucose 6-phosphate | cytosol | 5.1.3.15, 5.3.1.9 | 1071400_._3_._peg_._2252 or 1071400_._3_._peg_._2422 | -
D-Glucose-1-phosphate:D-glucose-1-phosphate 6-phosphotransferase | 2 H+ + 2 Glucose-1-phosphate ⇌ D-Glucose + alpha-D-glucose-1,6-biphosphate | cytosol | 2.7.1.41 | 1071400_._3_._peg_._660 or 1071400_._3_._peg_._75 | -
2-Phospho-D-glycerate 2,3-phosphomutase | 2-Phospho-D-glycerate ⇌ 3-Phosphoglycerate | cytosol | 5.4.2.1, 5.4.2.11, 5.4.2.12 | 1071400_._3_._peg_._1482 or 1071400_._3_._peg_._618 | -
Ethanol:NAD+ oxidoreductase | NAD + Ethanol ⇌ NADH + H+ + Acetaldehyde | cytosol | 1.1.1.1, 1.1.1.71 | (1071400_._3_._peg_._1274 or 1071400_._3_._peg_._1400 or 1071400_._3_._peg_._1795 or 1071400_._3_._peg_._2157 or 1071400_._3_._peg_._829) or (1071400_._3_._peg_._1274 or 1071400_._3_._peg_._1400 or 1071400_._3_._peg_._1795 or 1071400_._3_._peg_._2157 or 1071400_._3_._peg_._829) | -
alpha-D-Glucose 1-phosphate 1,6-phosphomutase | Glucose-1-phosphate ⇌ D-glucose-6-phosphate | cytosol | 5.4.2.2, 5.4.2.5 | 1071400_._3_._peg_._2086 or 1071400_._3_._peg_._1335 | -